One subsystem of GCA_025148125.1 (dienerlab/2026_strain_course), a genome-scale metabolic model of an organism or community that the file does not name: 12 reactions and 9 genes.

- Acetyl-CoA + carboxybiotin → Malonyl-CoA + BIOT in the cytosol. Acetyl-CoA carbon-dioxide ligase (EC 2.1.3.15), encoded by CP102267_1_1958 or CP102267_1_2774.
- Malonyl-CoA + ACP → CoA + Malonyl-acyl-carrierprotein- in the cytosol. Malonyl-CoA:[acyl-carrier-protein] S-malonyltransferase (EC 2.3.1.39), encoded by CP102267_1_1975 or CP102267_1_2779 or CP102267_1_2780.
- H+ + Octanoyl-ACP + Malonyl-acyl-carrierprotein- → CO2 + 3-oxodecanoyl-acp + ACP in the cytosol. Octanoyl-[acyl-carrier protein]:malonyl-[acyl-carrier-protein] C-acyltransferase (decarboxylating) (EC 2.3.1.179, 2.3.1.41), encoded by CP102267_1_1972 or CP102267_1_1973 or CP102267_1_2778 or CP102267_1_2779.
- Acetyl-CoA + ACP ⇌ CoA + Acetyl-ACP in the cytosol. acetyl-CoA:[acyl-carrier-protein] S-acetyltransferase (EC 2.3.1.85, 2.3.1.86), encoded by CP102267_1_2779.
- H+ + Malonyl-acyl-carrierprotein- + Acetyl-ACP → CO2 + Acetoacetyl-ACP + ACP in the cytosol. Acyl-[acyl-carrier-protein]:malonyl-[acyl-carrier-protein] C-acyltransferase (decarboxylating) (EC 2.3.1.179, 2.3.1.41), encoded by CP102267_1_1972 or CP102267_1_1973 or CP102267_1_2778 or CP102267_1_2779.
- H+ + Myristoyl-ACP + Malonyl-acyl-carrierprotein- → CO2 + 3-oxohexadecanoyl-acp + ACP in the cytosol. Tetradecanoyl-[acyl-carrier protein]:malonyl-[acyl-carrier-protein] C-acyltransferase (decarboxylating) (EC 2.3.1.179, 2.3.1.41), encoded by CP102267_1_1972 or CP102267_1_1973 or CP102267_1_2778 or CP102267_1_2779.
- H+ + Dodecanoyl-ACP + Malonyl-acyl-carrierprotein- → CO2 + 3-oxotetradecanoyl-acp + ACP in the cytosol. dodecanoyl-[acyl-carrier-protein]:malonyl-[acyl-carrier-protein] C-acyltransferase (decarboxylating) (EC 2.3.1.179, 2.3.1.41), encoded by CP102267_1_1972 or CP102267_1_1973 or CP102267_1_2778 or CP102267_1_2779.
- H+ + Butyryl-ACP + Malonyl-acyl-carrierprotein- → CO2 + 3-Oxohexanoyl-[acp] + ACP in the cytosol. butyryl-[acyl-carrier protein]:malonyl-[acyl-carrier-protein] C-acyltransferase (decarboxylating) (EC 2.3.1.179, 2.3.1.41), encoded by CP102267_1_1972 or CP102267_1_1973 or CP102267_1_2778 or CP102267_1_2779.
- H+ + Decanoyl-ACP + Malonyl-acyl-carrierprotein- → CO2 + 3-oxododecanoyl-acp + ACP in the cytosol. Decanoyl-[acyl-carrier protein]:malonyl-[acyl-carrier-protein] C-acyltransferase (decarboxylating) (EC 2.3.1.179, 2.3.1.41), encoded by CP102267_1_1972 or CP102267_1_1973 or CP102267_1_2778 or CP102267_1_2779.
- H+ + Hexanoyl-ACP + Malonyl-acyl-carrierprotein- → CO2 + 3-oxooctanoyl-acp + ACP in the cytosol. hexanoyl-[acyl-carrier protein]:malonyl-[acyl-carrier-protein] C-acyltransferase (decarboxylating) (EC 2.3.1.179, 2.3.1.41), encoded by CP102267_1_1972 or CP102267_1_1973 or CP102267_1_2778 or CP102267_1_2779.
- Acetyl-CoA + Carboxybiotin-carboxyl-carrier protein → Malonyl-CoA + Holo-[carboxylase] in the cytosol. Acetyl-CoA:carbon-dioxide ligase (ADP-forming) (EC 2.1.3.15), encoded by CP102267_1_1958 or CP102267_1_2774.
- Acetyl-CoA + dTDP-4-amino-4,6-dideoxy-D-galactose → H+ + CoA + dTDP-4-acetamido-4,6-dideoxy-D-galactose in the cytosol. dTDP-4-amino-4,6-dideoxy-D-glucose acetyltransferase (EC 2.3.1.39), encoded by CP102267_1_1106 or CP102267_1_1975 or CP102267_1_2780.

Subsystem: fatty acid biosynthesis initiation I